One subsystem of Peptostreptococcus_stomatis_DSM_17678 (opencobra/cobratoolbox), a genome-scale metabolic model of Peptostreptococcus stomatis DSM 17678: 3 reactions and 3 genes.

1. L-ribulose-5-phosphate 3-epimerase
   L-Ribulose 5-phosphate <=> L-Xylulose 5-phosphate  (cytosol)
   Genes: 596315.3.peg.1453

2. UDPglucoseNAD+ oxidoreductase
   H2O + 2 NAD+ + UDPglucose <=> 3 H+ + 2 NADH + UDP-D-glucuronate  (cytosol)
   Genes: g.2602.peg.1211

3. xylose isomerase, EC 5.3.1.5
   aldehydo-D-xylose <=> D-xylulose  (cytosol)
   Genes: g.2602.peg.745

Genes: 596315.3.peg.1453, g.2602.peg.1211, g.2602.peg.745

Subsystem: Pentose and glucuronate interconversions